Bisphenol degradation in Salmonella paratyphi A (strain ATCC 9150 / SARB42)
Subsystem of Path2Models BMID000000141401, a genome-scale metabolic model of Salmonella paratyphi A (strain ATCC 9150 / SARB42). It holds 1 reaction and 1 gene.
The model assigns no subsystems; reactions are grouped by the KEGG pathway of their KEGG reaction, so a group may be only a fragment of its pathway. Arrows are two-way because the pipeline did not curate directions.

1. R09105, EC 3.1.1.-
   H(+) + 4-hydroxybenzoate + hydroquinone ⇌ 4-Hydroxyphenyl-4-hydroxybenzoate + H2O  (intracellular)
   Genes: SPA2232